Amino sugar and nucleotide sugar metabolism in Bacteroides thetaiotaomicron
Subsystem of Bacteroides_thetaiotaomicron_VPI-5482_SEED_model (mikacashman/CallingApp), a genome-scale metabolic model of Bacteroides thetaiotaomicron. It holds 12 reactions and 31 genes.
The model file names no subsystems; reactions are grouped by the subsystem or pathway that their identifiers have in BiGG, VMH, KEGG or MetaCyc, so a group may be only a fragment of its pathway.

1. Phosphoenolpyruvate:UDP-N-acetyl-D-glucosamine, EC 2.5.1.7
   Phosphoenolpyruvate + UDP-N-acetylglucosamine ⇌ UDP-N-acetylglucosamine enolpyruvate + H+ + Phosphate  (cytosol_0)
   Genes: kb|g.436.peg.1541

2. UDP-N-acetylmuramate:NADP+ oxidoreductase, EC 1.1.1.158, 1.3.1.98
   UDP-MurNAc + NADP ⇌ UDP-N-acetylglucosamine enolpyruvate + H+ + NADPH  (cytosol_0)
   Genes: kb|g.436.peg.118

3. UDP-N-acetyl-D-glucosamine 4-epimerase, EC 5.1.3.2, 5.1.3.7
   UDP-N-acetylglucosamine ⇌ UDP-N-acetyl-D-galactosamine  (cytosol_0)
   Genes: kb|g.436.peg.4495 or kb|g.436.peg.2456

4. D-Glucosamine 1-phosphate 1,6-phosphomutase, EC 5.4.2.10
   D-Glucosamine1-phosphate ⇌ D-Glucosamine phosphate  (cytosol_0)
   Genes: kb|g.436.peg.3529

5. D-Glucosamine-6-phosphate ketol-isomerase(deaminating), EC 3.5.99.6
   H2O + D-Glucosamine phosphate → NH3 + D-fructose-6-phosphate  (cytosol_0)
   Genes: kb|g.436.peg.2735 or (kb|g.436.peg.2416 or kb|g.436.peg.3868)

6. N-Acetyl-D-glucosamine-6-phosphate amidohydrolase, EC 3.5.1.25
   H2O + N-Acetyl-D-glucosamine 6-phosphate ⇌ Acetate + D-Glucosamine phosphate  (cytosol_0)
   Genes: kb|g.436.peg.4760 or kb|g.436.peg.2212 or kb|g.436.peg.4458

7. UDP-N-acetyl-D-glucosamine 2-epimerase, EC 3.2.1.183, 5.1.3.14
   H2O + UDP-N-acetylglucosamine → UDP + N-Acetyl-D-mannosamine  (cytosol_0)
   Genes: kb|g.436.peg.4711 or kb|g.436.peg.3262 or kb|g.436.peg.323 or kb|g.436.peg.2449

8. N-Acetylneuraminate pyruvate-lyase (pyruvate-phosphorylating), EC 2.5.1.56, 4.1.3.19
   H2O + N-Acetyl-D-mannosamine + Phosphoenolpyruvate → H+ + Phosphate + Neu5Ac  (cytosol_0)
   Genes: kb|g.436.peg.303

9. N-Acyl-D-glucosamine 2-epimerase, EC 2.7.1.59, 5.1.3.8
   N-Acetyl-D-glucosamine ⇌ N-Acetyl-D-mannosamine  (cytosol_0)
   Genes: kb|g.436.peg.2347 or kb|g.436.peg.3313

10. Hexosaminidase, EC 3.2.1.52
   H2O + Chitobiose → 2 N-Acetyl-D-glucosamine  (cytosol_0)
   Genes: kb|g.436.peg.615 or kb|g.436.peg.3216 or kb|g.436.peg.3314 or kb|g.436.peg.46 or kb|g.436.peg.282 or kb|g.436.peg.2184 or kb|g.436.peg.4550 or kb|g.436.peg.3598 or kb|g.436.peg.1469 or kb|g.436.peg.4561 or kb|g.436.peg.4808 or kb|g.436.peg.4200 or kb|g.436.peg.2240

11. UDP-N-acetyl-D-glucosamine 2-epimerase, EC 5.1.3.14
   UDP-N-acetylglucosamine ⇌ UDP-N-acetyl-D-mannosamine  (cytosol_0)
   Genes: kb|g.436.peg.4711 or kb|g.436.peg.3262 or kb|g.436.peg.323 or kb|g.436.peg.2449

12. Acetyl-CoA:D-glucosamine-1-phosphate N-acetyltransferase, EC 2.3.1.157
   D-Glucosamine1-phosphate + Acetyl-CoA → CoA + N-Acetyl-D-glucosamine1-phosphate + H+  (cytosol_0)
   Genes: unknown gene

Genes: kb|g.436.peg.1541, kb|g.436.peg.303, kb|g.436.peg.4495, kb|g.436.peg.2456, kb|g.436.peg.3529, kb|g.436.peg.2735, kb|g.436.peg.2416, kb|g.436.peg.3868, kb|g.436.peg.4711, kb|g.436.peg.3262, kb|g.436.peg.323, kb|g.436.peg.2449, kb|g.436.peg.615, kb|g.436.peg.3216, kb|g.436.peg.3314, kb|g.436.peg.46, kb|g.436.peg.282, kb|g.436.peg.2184, kb|g.436.peg.4550, kb|g.436.peg.3598, kb|g.436.peg.1469, kb|g.436.peg.4561, kb|g.436.peg.4808, kb|g.436.peg.4200, kb|g.436.peg.2240, kb|g.436.peg.4760, kb|g.436.peg.2212, kb|g.436.peg.4458, kb|g.436.peg.2347, kb|g.436.peg.3313, kb|g.436.peg.118